AGORA2 Salmonella enterica subsp enterica serovar Agona str 61 O 08: Lysine metabolism
Organism: Salmonella enterica subsp enterica serovar Agona str 61 O 08
21 reactions and 23 genes.

- N2-Acetyl-L-aminoadipyl-delta-phosphate + Nicotinamide adenine dinucleotide phosphate - reduced => N2-Acetyl-L-aminoadipate semialdehyde + Nicotinamide adenine dinucleotide phosphate + hydrogenphosphate in the cytosol. Lysine biosynthesis AAA pathway 2/AcetylCoA to Lysine, encoded by WP_000799940.1 or WP_001289141.1 or SA61_RS14895.
- Water + Lysopine + Nicotinamide adenine dinucleotide phosphate <=> proton + L-lysine + Nicotinamide adenine dinucleotide phosphate - reduced + Pyruvate in the cytosol. N2-(D-1-carboxylethyl)-L-lysine:NADP+ oxidoreductase (L-lysine-forming), encoded by SA61_RS18725 or WP_000412193.1.
- L-lysine <=> (3S)-3,6-Diaminohexanoate in the cytosol. Lysine 2,3-aminomutase (EC 5.4.3.2), encoded by SA61_RS13405.
- proton + L-lysine => 1,5-Diaminopentane + Carbon dioxide in the cytosol. lysine decarboxylase (EC 4.1.1.18), encoded by (WP_000978690.1 or WP_001278580.1) or SA61_RS08610 or SA61_RS26810.
- 1,5-Diaminopentane + 2-Oxoglutarate => L-glutamate + Water + proton + Piperideine in the cytosol. Cadaverine aminotranferase, no gene assigned.
- 5-Aminopentanoate + 2-Oxoglutarate <=> L-glutamate + 5-Oxopentanoate in the cytosol. 5-aminopentanoate:2-oxoglutarate aminotransferase (EC 2.6.1.48), no gene assigned.
- 2-Oxoglutarate + N-Succinyl-LL-2,6-diaminoheptanedioate <=> L-glutamate + N-Succinyl-2-L-amino-6-oxoheptanedioate in the cytosol. succinyldiaminopimelate transaminase (EC 2.6.1.17), encoded by 1265630.3.3398_8.peg.
- Water + Nicotinamide adenine dinucleotide + 5-Oxopentanoate <=> Glutarate + 2 proton + Nicotinamide adenine dinucleotide - reduced in the cytosol. glutarate-semialdehyde:NAD+ oxidoreductase (EC 1.2.1.20), no gene assigned.
- ATP + Coenzyme A + Glutarate => ADP + glutaryl-CoA(5-) + hydrogenphosphate in the cytosol. glutaryl-CoA synthetase (EC 6.2.1.6), no gene assigned.
- 2 Water + Nicotinamide adenine dinucleotide + Piperideine => 5-Aminopentanoate + proton + Nicotinamide adenine dinucleotide - reduced in the cytosol. Piperideine dehydrogenase (EC 1.5.1), no gene assigned.
- L-lysine <=> D-lysine in the cytosol. Lysine racemase, encoded by SA61_RS09430 or SA61_RS26345.
- D-lysine <=> 2,5-Diaminohexanoate in the cytosol. D-2,6-Diaminohexanoic acid 5,6-aminomutase, encoded by WP_000045270.1.
- L-Aspartate 4-semialdehyde + Pyruvate <=> 4-hydroxy-tetrahydrodipicolinate + Water + proton in the cytosol. 4-hydroxy-tetrahydrodipicolinate synthase, encoded by 1265630.3.432.peg.
- 4-hydroxy-tetrahydrodipicolinate + proton + Nicotinamide adenine dinucleotide - reduced <=> Water + Nicotinamide adenine dinucleotide + 2,3,4,5-Tetrahydrodipicolinate in the cytosol. 4-hydroxy-tetrahydrodipicolinate reductase, encoded by 1265630.3.1024.peg.
- Water + Succinyl-CoA + 2,3,4,5-Tetrahydrodipicolinate => Coenzyme A + N-Succinyl-2-L-amino-6-oxoheptanedioate in the cytosol. tetrahydrodipicolinate succinylase (EC 2.3.1.117), encoded by 1265630.3.4448.peg.
- Water + N6-Acetyl-LL-2,6-diaminoheptanedioate <=> LL-2,6-Diaminoheptanedioate + Acetate in the cytosol. N-acetyl-L,L-diaminopimelate deacetylase (EC 3.5.1.47), encoded by 1265630.3.4364_17.peg.
- LL-2,6-Diaminoheptanedioate <=> meso-2,6-Diaminoheptanedioate in the cytosol. diaminopimelate epimerase (EC 5.1.1.7), encoded by WP_006499198.1 or SA61_RS26515.
- meso-2,6-Diaminoheptanedioate + proton => Carbon dioxide + L-lysine in the cytosol. diaminopimelate decarboxylase (EC 4.1.1.20), encoded by 1265630.3.4284_21.peg.
- S-Adenosyl-L-methionine + Peptidyl-L-lysine => Protein N6-Methyl-L-Lysine + S-Adenosyl-L-homocysteine in the cytosol. HMR 6975 (EC 2.1.1.43), encoded by SA61_RS08140.
- Protein N6-Methyl-L-Lysine + S-Adenosyl-L-methionine => Protein N6,N6-dimethyl-L-lysine + S-Adenosyl-L-homocysteine in the cytosol. S-Adenosyl-L-Methionine:Cytochrome-C-L-Lysine N6-Methyltransferase (EC 2.1.1.43), encoded by SA61_RS08140.
- Water + N-Succinyl-LL-2,6-diaminoheptanedioate => LL-2,6-Diaminoheptanedioate + Succinate in the cytosol. succinyl-diaminopimelate desuccinylase (EC 3.5.1.18), encoded by 1265630.3.438.peg.